Purine metabolism in Shewanella sp. (strain W3-18-1)
Subsystem of Path2Models BMID000000140728, a genome-scale metabolic model of Shewanella sp. (strain W3-18-1). It holds 94 reactions and 129 genes.
The model assigns no subsystems; reactions are grouped by the KEGG pathway of their KEGG reaction, so a group may be only a fragment of its pathway. Arrows are two-way because the pipeline did not curate directions.

1. ATP:pyruvate 2-O-phosphotransferase (MNXR4545_i), EC 2.7.1.40
   pyruvate + ATP ⇌ H(+) + ADP + phosphoenolpyruvate  (intracellular)
   Genes: Sputw3181_2144 or Sputw3181_1870 or Sputw3181_1765 or MetaCyc_GCOY_2212_MONOMER
   KEGG R00200

2. GTP:pyruvate 2-O-phosphotransferase (MNXR59149_i), EC 2.7.1.40
   H(+) + pyruvate + GTP ⇌ H(+) + GDP(2-) + phosphoenolpyruvate  (intracellular)
   Genes: Sputw3181_2144 or Sputw3181_1870
   KEGG R00430

3. 2'-Deoxyguanosine 5'-diphosphate:oxidized-thioredoxin 2'-oxidoreductase (MNXR55888_i), EC 1.17.4.1
   thioredoxin + GDP(2-) ⇌ thioredoxin disulfide + H2O + dGDP  (intracellular)
   Genes: Sputw3181_1938 or Sputw3181_1939
   KEGG R02019

4. ATP:dGMP phosphotransferase (MNXR55214_i), EC 2.7.4.12, 2.7.4.8
   dGDP + ADP ⇌ ATP + dGMP(2-)  (intracellular)
   Genes: Sputw3181_3770
   KEGG R02090

5. 2'-Deoxyguanosine 5'-monophosphate phosphohydrolase (MNXR3881_i), EC 3.1.3.2, 3.1.3.31, 3.1.3.5, 3.1.3.6, 3.6.1.11
   H2O + dGMP(2-) ⇌ 2'-deoxyguanosine + phosphate  (intracellular)
   Genes: Sputw3181_1260 or Sputw3181_1350 or Sputw3181_1697 or Sputw3181_2137
   KEGG R01968

6. Deoxyguanosine:orthophosphate ribosyltransferase (MNXR4525_i), EC 2.4.2.1, 2.4.2.4
   guanine + 2-deoxy-alpha-D-ribose 1-phosphate(2-) ⇌ 2'-deoxyguanosine + phosphate  (intracellular)
   Genes: Sputw3181_1192 or Sputw3181_2368 or MetaCyc_GCOY_2446_MONOMER
   KEGG R01969

7. dGTP triphosphohydrolase (MNXR3905_i), EC 3.1.5.1
   H2O + dGTP(3-) ⇌ H(+) + triphosphate(4-) + 2'-deoxyguanosine  (intracellular)
   Genes: Sputw3181_2138
   KEGG R01856

8. ATP:deoxyguanosine 5'-phosphotransferase (MNXR1527_i), EC 2.7.1.113, 2.7.1.74
   H(+) + dGMP(2-) + ADP ⇌ ATP + 2'-deoxyguanosine  (intracellular)
   Genes: Sputw3181_1260 or Sputw3181_1350 or Sputw3181_1697 or Sputw3181_2137
   KEGG R01967

9. 2'-Deoxyguanosine 5'-triphosphate diphosphohydrolase (MNXR3894_i), EC 3.5.4.25, 3.6.1.-, 3.6.1.19, 3.6.1.23, 3.6.1.55, 3.6.1.56
   H2O + dGTP(3-) ⇌ H(+) + diphosphate(3-) + dGMP(2-)  (intracellular)
   Genes: Sputw3181_1319
   KEGG R01855

10. 5-phosphoribosylamine:diphosphate phospho-alpha-D-ribosyltransferase (glutamate-amidating) (MNXR55597_i), EC 2.4.2.14
   H2O + L-glutamine zwitterion + 5-phosphoribosyl diphosphate ⇌ diphosphate(3-) + 5-phosphonato-D-ribosylaminium(1-) + L-glutamate  (intracellular)
   Genes: Sputw3181_1571 or MetaCyc_GCOY_1628_MONOMER
   KEGG R01072

11. Xanthosine-5'-phosphate:L-glutamine amido-ligase (AMP-forming) (MNXR32727_i), EC 6.3.4.1, 6.3.5.2
   H2O + 5'-xanthylate(2-) + ATP + L-glutamine zwitterion ⇌ 2 H(+) + diphosphate(3-) + GMP(3-) + AMP + L-glutamate  (intracellular)
   Genes: Sputw3181_0925 or Sputw3181_1362 or MetaCyc_GCOY_945_MONOMER or MetaCyc_GCOY_1405_MONOMER
   KEGG R01231

12. 5'-Phosphoribosylformylglycinamide:L-glutamine amido-ligase (ADP-forming) (MNXR55855_i), EC 6.3.5.3
   H2O + ATP + L-glutamine zwitterion + N(2)-formyl-N(1)-(5-phospho-D-ribosyl)glycinamide(2-) ⇌ H(+) + 2-(Formamido)-N1-(5-prime-phosphoribosyl)acetamidine + ADP + L-glutamate + phosphate  (intracellular)
   Genes: Sputw3181_1365 or MetaCyc_GCOY_1408_MONOMER
   KEGG R04463

13. 2-(Formamido)-N1-(5-phosphoribosyl)acetamidine cyclo-ligase (ADP-forming) (MNXR55853_i), EC 6.3.3.1
   H(+) + ATP + 2-(Formamido)-N1-(5-prime-phosphoribosyl)acetamidine ⇌ H(+) + 5-amino-1-(5-phosphonato-D-ribosyl)imidazol-3-ium + ADP + phosphate  (intracellular)
   Genes: Sputw3181_2426 or MetaCyc_GCOY_2520_MONOMER
   KEGG R04208

14. 5-amino-1-(5-phospho-D-ribosyl)imidazole:carbon-dioxide ligase (ADP-forming) (MNXR590_i), EC 6.3.4.18
   2 H(+) + 5-carboxylatoamino-1-(5-O-phosphonato-D-ribosyl)imidazole(3-) + ADP + phosphate ⇌ ATP + 5-amino-1-(5-phosphonato-D-ribosyl)imidazol-3-ium + bicarbonate  (intracellular)
   Genes: Sputw3181_3125 or MetaCyc_GCOY_3223_MONOMER
   KEGG R07404

15. 1-(5-phospho-D-ribosyl)-5-amino-4-imidazolecarboxylate carboxy-lyase (MNXR592_i), EC 4.1.1.21
   2 H(+) + 5-amino-1-(5-phosphonato-D-ribosyl)imidazole-4-carboxylate ⇌ CO(2) + 5-amino-1-(5-phosphonato-D-ribosyl)imidazol-3-ium  (intracellular)
   Genes: MetaCyc_GCOY_3222_MONOMER or MetaCyc_GCOY_3223_MONOMER or MetaCyc_GCOY_3268_MONOMER
   KEGG R04209

16. ATP:carbamate phosphotransferase (MNXR1064_i), EC 2.7.2.2
   2 H(+) + carbamoyl phosphate(2-) + ADP ⇌ CO(2) + NH4(+) + ATP  (intracellular)
   KEGG R00150

17. Deoxyadenosine aminohydrolase (MNXR1403_i), EC 3.5.4.17, 3.5.4.4
   H(+) + H2O + 2'-deoxyadenosine ⇌ NH4(+) + 2'-deoxyinosine  (intracellular)
   Genes: Sputw3181_0038 or MetaCyc_GCOY_41_MONOMER
   KEGG R02556

18. Deoxyinosine:orthophosphate ribosyltransferase (MNXR4527_i), EC 2.4.2.1, 2.4.2.4
   hypoxanthine + 2-deoxy-alpha-D-ribose 1-phosphate(2-) ⇌ phosphate + 2'-deoxyinosine  (intracellular)
   Genes: Sputw3181_1192 or Sputw3181_2368 or MetaCyc_GCOY_2446_MONOMER
   KEGG R02748

19. Adenosine aminohydrolase (MNXR466_i), EC 3.5.4.4
   H(+) + H2O + adenosine ⇌ NH4(+) + inosine  (intracellular)
   Genes: Sputw3181_0038 or MetaCyc_GCOY_41_MONOMER
   KEGG R01560

20. ATP:inosine 5'-phosphotransferase (MNXR3111_i), EC 2.7.1.73
   H(+) + IMP(2-) + ADP ⇌ ATP + inosine  (intracellular)
   Genes: Sputw3181_1713 or MetaCyc_GCOY_1775_MONOMER
   KEGG R01131

21. Inosine 5'-monophosphate phosphohydrolase (MNXR3873_i), EC 3.1.3.1, 3.1.3.31, 3.1.3.5
   inosine + phosphate ⇌ IMP(2-) + H2O  (intracellular)
   Genes: Sputw3181_1260 or Sputw3181_1350 or Sputw3181_1697 or Sputw3181_2137
   KEGG R01126

22. IMP:L-aspartate ligase (GDP-forming) (MNXR54990_i), EC 6.3.4.4
   H(+) + IMP(2-) + L-aspartate(1-) + GTP ⇌ 2 H(+) + GDP(2-) + N(6)-(1,2-dicarboxylatoethyl)-AMP(4-) + phosphate  (intracellular)
   Genes: Sputw3181_1215 or Sputw3181_3428 or MetaCyc_GCOY_1246_MONOMER or MetaCyc_GCOY_3533_MONOMER
   KEGG R01135

23. N6-(1,2-dicarboxyethyl)AMP AMP-lyase (fumarate-forming) (MNXR514_i), EC 4.3.2.2
   AMP + fumarate(2-) ⇌ N(6)-(1,2-dicarboxylatoethyl)-AMP(4-)  (intracellular)
   Genes: Sputw3181_1774 or MetaCyc_GCOY_1837_MONOMER
   KEGG R01083

24. ATP:GMP phosphotransferase (MNXR55568_i), EC 2.7.4.8
   H(+) + GMP(3-) + ATP ⇌ GDP(2-) + ADP  (intracellular)
   Genes: Sputw3181_3770 or MetaCyc_GCOY_3885_MONOMER
   KEGG R00332

25. polyribonucleotide:phosphate guanylyltransferase (MNXR59154_i), EC 2.7.7.8
   A 3'-phosphopolynucleotide + phosphate ⇌ GDP(2-) + A 3'-phosphopolynucleotide  (intracellular)
   Genes: Sputw3181_1075
   KEGG R00439

26. polyribonucleotide:phosphate adenylyltransferase (MNXR59152_i), EC 2.7.7.8
   A 3'-phosphopolynucleotide + phosphate ⇌ A 3'-phosphopolynucleotide + ADP  (intracellular)
   Genes: Sputw3181_1075
   KEGG R00437

27. ATP:polynucleotide adenylyltransferase (MNXR59150_i), EC 2.7.7.19, 2.7.7.48, 2.7.7.6
   ATP + A 3'-phosphopolynucleotide ⇌ diphosphate(3-) + A 3'-phosphopolynucleotide  (intracellular)
   Genes: Sputw3181_0149 or Sputw3181_0150 or Sputw3181_0181 or Sputw3181_3771
   KEGG R00435

28. GTP:RNA guanylyltransferase (DNA-directed) (MNXR59156_i), EC 2.7.7.48, 2.7.7.6
   A 3'-phosphopolynucleotide + GTP ⇌ diphosphate(3-) + A 3'-phosphopolynucleotide  (intracellular)
   Genes: Sputw3181_0149 or Sputw3181_0150 or Sputw3181_0181 or Sputw3181_3771
   KEGG R00441

29. ATP diphosphate-lyase (cyclizing; 3',5'-cyclic-AMP-forming) (MNXR485_i), EC 4.6.1.1
   ATP ⇌ diphosphate(3-) + 3',5'-cyclic AMP(1-)  (intracellular)
   Genes: Sputw3181_0840 or Sputw3181_3725 or MetaCyc_GCOY_860_MONOMER or MetaCyc_GCOY_869_MONOMER or MetaCyc_GCOY_3836_MONOMER
   KEGG R00089

30. Deoxyadenosine 5'-triphosphate:DNA deoxynucleotidyltransferase (DNA-directed) (MNXR14582_i), EC 2.7.7.7
   diphosphate(3-) + DNA ⇌ dATP + DNA  (intracellular)
   Genes: Sputw3181_0002 or Sputw3181_0045 or Sputw3181_1038 or Sputw3181_1084 or Sputw3181_1271 or Sputw3181_1653 or Sputw3181_1706 or Sputw3181_1796 or Sputw3181_1898 or Sputw3181_2245 or Sputw3181_2509 or Sputw3181_2740
   KEGG R00375

31. 2'-Deoxyadenosine 5'-triphosphate:oxydized-thioredoxin 2'-oxidoreductase (MNXR4645_i), EC 1.17.4.2
   thioredoxin + ATP ⇌ thioredoxin disulfide + H2O + dATP  (intracellular)
   Genes: Sputw3181_2559
   KEGG R02014

32. ATP:dADP phosphotransferase (MNXR55765_i), EC 2.7.4.6
   ATP + dADP ⇌ dATP + ADP  (intracellular)
   Genes: Sputw3181_1870 or Sputw3181_2144 or MetaCyc_GCOY_1933_MONOMER
   KEGG R01137

33. dATP:pyruvate 2-O-phosphotransferase (MNXR59224_i), EC 2.7.1.40
   pyruvate + dATP ⇌ H(+) + dADP + phosphoenolpyruvate  (intracellular)
   Genes: Sputw3181_2144 or Sputw3181_1870
   KEGG R01138

34. 2'-Deoxyadenosine 5'-diphosphate:oxidized-thioredoxin 2'-oxidoreductase (MNXR55886_i), EC 1.17.4.1
   thioredoxin + ADP ⇌ thioredoxin disulfide + H2O + dADP  (intracellular)
   Genes: Sputw3181_1938 or Sputw3181_1939 or MetaCyc_GCOY_2001_MONOMER or MetaCyc_GCOY_2002_MONOMER
   KEGG R02017

35. ATP:dAMP phosphotransferase (MNXR55198_i), EC 2.7.4.11, 2.7.4.3
   dADP + ADP ⇌ ATP + dAMP  (intracellular)
   Genes: Sputw3181_1711
   KEGG R01547

36. 2'-Deoxyadenosine 5'-monophosphate phosphohydrolase (MNXR3879_i), EC 3.1.3.5
   H2O + dAMP ⇌ 2'-deoxyadenosine + phosphate  (intracellular)
   Genes: Sputw3181_1260 or Sputw3181_1350 or Sputw3181_1697 or Sputw3181_2137
   KEGG R02088

37. Deoxyadenosine:orthophosphate ribosyltransferase (MNXR4523_i), EC 2.4.2.1, 2.4.2.4
   adenine + 2-deoxy-alpha-D-ribose 1-phosphate(2-) ⇌ 2'-deoxyadenosine + phosphate  (intracellular)
   Genes: Sputw3181_1192 or Sputw3181_2368 or MetaCyc_GCOY_2446_MONOMER
   KEGG R02557

38. ATP:deoxyadenosine 5'-phosphotransferase (MNXR1405_i), EC 2.7.1.74, 2.7.1.76
   H(+) + dAMP + ADP ⇌ ATP + 2'-deoxyadenosine  (intracellular)
   Genes: Sputw3181_1260 or Sputw3181_1350 or Sputw3181_1697 or Sputw3181_2137
   KEGG R02089

39. 2'-Deoxyguanosine 5'-triphosphate:oxydized-thioredoxin 2'-oxidoreductase (MNXR4647_i), EC 1.17.4.2
   thioredoxin + GTP ⇌ thioredoxin disulfide + H2O + dGTP(3-)  (intracellular)
   Genes: Sputw3181_2559
   KEGG R02020

40. ATP:dGDP phosphotransferase (MNXR55762_i), EC 2.7.4.6
   H(+) + ATP + dGDP ⇌ dGTP(3-) + ADP  (intracellular)
   Genes: Sputw3181_1870 or Sputw3181_2144 or MetaCyc_GCOY_1933_MONOMER
   KEGG R01857

41. Deoxyguanosine 5'-triphosphate:DNA deoxynucleotidyltransferase (DNA-directed) (MNXR14583_i), EC 2.7.7.7
   diphosphate(3-) + DNA ⇌ dGTP(3-) + DNA  (intracellular)
   Genes: Sputw3181_0002 or Sputw3181_0045 or Sputw3181_1038 or Sputw3181_1084 or Sputw3181_1271 or Sputw3181_1653 or Sputw3181_1706 or Sputw3181_1796 or Sputw3181_1898 or Sputw3181_2245 or Sputw3181_2509 or Sputw3181_2740
   KEGG R00376

42. dGTP:pyruvate 2-O-phosphotransferase (MNXR59293_i), EC 2.7.1.40
   pyruvate + dGTP(3-) ⇌ H(+) + dGDP + phosphoenolpyruvate  (intracellular)
   Genes: Sputw3181_2144 or Sputw3181_1870
   KEGG R01858

43. AMP:diphosphate phospho-D-ribosyltransferase (MNXR54984_i), EC 2.4.2.7, 2.4.2.8
   adenine + 5-phosphoribosyl diphosphate ⇌ diphosphate(3-) + AMP  (intracellular)
   Genes: Sputw3181_1705 or MetaCyc_GCOY_1767_MONOMER
   KEGG R00190

44. Xanthosine-5'-phosphate:ammonia ligase (AMP-forming) (MNXR2788_i), EC 6.3.4.1, 6.3.5.2
   2 H(+) + diphosphate(3-) + GMP(3-) + AMP ⇌ NH4(+) + 5'-xanthylate(2-) + ATP  (intracellular)
   Genes: Sputw3181_0925 or Sputw3181_1362 or MetaCyc_GCOY_1405_MONOMER
   KEGG R01230

45. IMP:NAD+ oxidoreductase (MNXR3100_i), EC 1.1.1.205
   H(+) + NADH(2-) + 5'-xanthylate(2-) ⇌ IMP(2-) + H2O + NAD(+)  (intracellular)
   Genes: Sputw3181_1361 or MetaCyc_GCOY_1404_MONOMER
   KEGG R01130

46. IMP:diphosphate phospho-D-ribosyltransferase (MNXR55640_i), EC 2.4.2.8
   hypoxanthine + 5-phosphoribosyl diphosphate ⇌ diphosphate(3-) + IMP(2-)  (intracellular)
   Genes: Sputw3181_3344 or MetaCyc_GCOY_780_MONOMER or MetaCyc_GCOY_3448_MONOMER
   KEGG R01132

47. Inosine 5'-triphosphate pyrophosphohydrolase (MNXR3904_i), EC 3.6.1.-, 3.6.1.19, 3.6.1.8
   H2O + ITP(3-) ⇌ H(+) + diphosphate(3-) + IMP(2-)  (intracellular)
   Genes: Sputw3181_1253 or Sputw3181_1319
   KEGG R00720

48. IMP 1,2-hydrolase (decyclizing) (MNXR3099_i), EC 2.1.2.3, 3.5.4.10
   IMP(2-) + H2O ⇌ 5-formamido-1-(5-phospho-D-ribosyl)imidazole-4-carboxamide(2-)  (intracellular)
   Genes: Sputw3181_0542 or MetaCyc_GCOY_558_MONOMER
   KEGG R01127

49. 10-Formyltetrahydrofolate:5'-phosphoribosyl-5-amino-4-imidazolecarboxamide formyltransferase (MNXR588_i), EC 2.1.2.3
   10-formyltetrahydrofolate(2-) + 5-amino-1-(5-phospho-D-ribosyl)imidazole-4-carboxamide(2-) ⇌ 5-formamido-1-(5-phospho-D-ribosyl)imidazole-4-carboxamide(2-) + (6S)-5,6,7,8-tetrahydrofolate  (intracellular)
   Genes: Sputw3181_0542 or Sputw3181_0627 or Sputw3181_2427 or Sputw3181_3164 or MetaCyc_GCOY_558_MONOMER
   KEGG R04560

50. 5-formaminoimidazole-4-carboxamide-1-beta-D-ribofuranosyl 5'-monophosphate synthetase (MNXR589_i), EC 6.3.4.-
   ATP + 5-amino-1-(5-phospho-D-ribosyl)imidazole-4-carboxamide(2-) + formate ⇌ 5-formamido-1-(5-phospho-D-ribosyl)imidazole-4-carboxamide(2-) + ADP + phosphate  (intracellular)
   Genes: Sputw3181_0542
   KEGG R06975

51. 10-Formyltetrahydrofolate:5'-phosphoribosylglycinamide formyltransferase (MNXR2551_i), EC 2.1.2.2
   H(+) + N(2)-formyl-N(1)-(5-phospho-D-ribosyl)glycinamide(2-) + (6S)-5,6,7,8-tetrahydrofolate ⇌ 10-formyltetrahydrofolate(2-) + N(1)-(5-phospho-D-ribosyl)glycinamide(1-)  (intracellular)
   Genes: Sputw3181_2427 or Sputw3181_3164 or Sputw3181_0542 or Sputw3181_0627 or MetaCyc_GCOY_2521_MONOMER
   KEGG R04325

52. 5-Phospho-D-ribosylamine:glycine ligase (ADP-forming) (MNXR4421_i), EC 6.3.4.13
   H(+) + N(1)-(5-phospho-D-ribosyl)glycinamide(1-) + ADP + phosphate ⇌ glycine + ATP + 5-phosphonato-D-ribosylaminium(1-)  (intracellular)
   Genes: Sputw3181_0541 or MetaCyc_GCOY_557_MONOMER
   KEGG R04144

53. 5'-Inosinate phosphoribohydrolase (MNXR56494_i), EC 3.2.2.12
   hypoxanthine + D-ribose 5-phosphate ⇌ IMP(2-) + H2O  (intracellular)
   Genes: Sputw3181_3344
   KEGG R01128

54. XMP:pyrophosphate phosphoribosyltransferase (MNXR56050_i), EC 2.4.2.22, 2.4.2.8
   9H-xanthine + 5-phosphoribosyl diphosphate ⇌ diphosphate(3-) + 5'-xanthylate(2-)  (intracellular)
   Genes: Sputw3181_3344
   KEGG R02142

55. GMP:diphosphate 5-phospho-alpha-D-ribosyltransferase (MNXR55611_i), EC 2.4.2.22, 2.4.2.7, 2.4.2.8
   guanine + 5-phosphoribosyl diphosphate ⇌ diphosphate(3-) + GMP(3-)  (intracellular)
   Genes: Sputw3181_3344 or Sputw3181_1705 or MetaCyc_GCOY_780_MONOMER or MetaCyc_GCOY_3448_MONOMER
   KEGG R01229

56. Guanosine 5'-monophosphate phosphohydrolase (MNXR3882_i), EC 3.1.3.1, 3.1.3.2, 3.1.3.25, 3.1.3.31, 3.1.3.5, 3.1.3.6, 3.6.1.11
   guanosine + phosphate ⇌ GMP(3-) + H2O  (intracellular)
   Genes: Sputw3181_1260 or Sputw3181_1350 or Sputw3181_1697 or Sputw3181_2137
   KEGG R01227

57. ATP:guanosine 5'-phosphotransferase (MNXR2817_i), EC 2.7.1.73
   H(+) + GMP(3-) + ADP ⇌ ATP + guanosine  (intracellular)
   Genes: Sputw3181_1713 or MetaCyc_GCOY_1775_MONOMER
   KEGG R01228

58. guanosine:phosphate alpha-D-ribosyltransferase (MNXR4524_i), EC 2.4.2.1, 2.4.2.15
   guanine + alpha-D-ribose 1-phosphate(2-) ⇌ guanosine + phosphate  (intracellular)
   Genes: Sputw3181_1192 or Sputw3181_2368 or MetaCyc_GCOY_1223_MONOMER
   KEGG R02147

59. Guanosine 3'-phosphate phosphohydrolase (MNXR183_i), EC 3.1.3.6
   H2O + 3'-GMP ⇌ guanosine + phosphate  (intracellular)
   Genes: Sputw3181_2411
   KEGG R02148

60. GTP diphosphohydrolase (diphosphate-forming) (MNXR3897_i), EC 3.5.4.25, 3.6.1.19, 3.6.1.55, 3.6.1.8, 3.6.1.9
   H2O + GTP ⇌ H(+) + diphosphate(3-) + GMP(3-)  (intracellular)
   Genes: Sputw3181_1253 or Sputw3181_1319
   KEGG R00426

61. ATP:sulfate adenylyltransferase (MNXR4764_i), EC 2.7.7.4
   H(+) + ATP + sulfate ⇌ diphosphate(3-) + adenosine 5'-phosphosulfate  (intracellular)
   Genes: Sputw3181_0902 or Sputw3181_0903 or MetaCyc_GCOY_922_MONOMER or MetaCyc_GCOY_923_MONOMER
   KEGG R00529

62. ATP:adenylylsulfate 3'-phosphotransferase (MNXR513_i), EC 2.7.1.25
   H(+) + 3'-phosphoadenosine-5'-phosphosulfate + ADP ⇌ adenosine 5'-phosphosulfate + ATP  (intracellular)
   Genes: Sputw3181_0905 or Sputw3181_2733 or Sputw3181_3685 or MetaCyc_GCOY_925_MONOMER
   KEGG R00509

63. XTP pyrophosphohydrolase (MNXR3896_i), EC 3.6.1.-, 3.6.1.19
   H(+) + diphosphate(3-) + 5'-xanthylate(2-) ⇌ XTP(3-) + H2O  (intracellular)
   Genes: Sputw3181_1319
   KEGG R02720

64. ATP diphosphohydrolase (diphosphate-forming) (MNXR3901_i), EC 3.6.1.8, 6.5.1.1, 6.5.1.3
   H2O + ATP ⇌ H(+) + diphosphate(3-) + AMP  (intracellular)
   Genes: Sputw3181_1253
   KEGG R00087

65. 2'-Deoxyinosine-5'-triphosphate pyrophosphohydrolase (MNXR55792_i), EC 3.6.1.-, 3.6.1.19
   dITP + H2O ⇌ H(+) + diphosphate(3-) + dIMP  (intracellular)
   Genes: Sputw3181_1319
   KEGG R03531

66. GTP diphosphate-lyase (cyclizing; 3',5'-cyclic-GMP-forming) (MNXR2843_i), EC 4.6.1.1, 4.6.1.2
   diphosphate(3-) + 3',5'-cyclic GMP(1-) ⇌ GTP  (intracellular)
   Genes: Sputw3181_0840 or Sputw3181_3725
   KEGG R00434

67. 1-(5'-Phosphoribosyl)-5-amino-4-imidazolecarboxamide:pyrophosphate phosphoribosyltransferase (MNXR54985_i), EC 2.4.2.7
   5-phosphoribosyl diphosphate + 5-amino-4-imidazolecarboxyamide ⇌ diphosphate(3-) + 5-amino-1-(5-phospho-D-ribosyl)imidazole-4-carboxamide(2-)  (intracellular)
   Genes: Sputw3181_1705
   KEGG R04378

68. 1-(5'-Phosphoribosyl)-5-amino-4-(N-succinocarboxamide)-imidazole AMP-lyase (MNXR515_i), EC 4.3.2.2
   (2S)-2-[5-amino-1-(5-O-phosphonato-beta-D-ribosyl)imidazole-4-carboxamido]succinate ⇌ 5-amino-1-(5-phospho-D-ribosyl)imidazole-4-carboxamide(2-) + fumarate(2-)  (intracellular)
   Genes: Sputw3181_1774 or MetaCyc_GCOY_1837_MONOMER
   KEGG R04559

69. guanosine-3',5'-bis(diphosphate) 3'-diphosphohydrolase (MNXR55843_i), EC 3.1.7.2
   H(+) + guanosine 3',5'-bis(diphosphate) + H2O ⇌ diphosphate(3-) + GDP(2-)  (intracellular)
   Genes: MetaCyc_GCOY_3887_MONOMER
   KEGG R00336

70. ATP:GDP phosphotransferase (MNXR55757_i), EC 2.7.4.6, 2.7.4.8
   H(+) + GTP + ADP ⇌ ATP + GDP(2-)  (intracellular)
   Genes: Sputw3181_1870 or Sputw3181_2144 or MetaCyc_GCOY_1933_MONOMER
   KEGG R00330

71. GTP phosphohydrolase (MNXR55786_i), EC 3.6.1.15, 3.6.1.3, 3.6.1.5, 3.6.5.-, 3.6.5.1, 3.6.5.2, 3.6.5.3, 3.6.5.4, 3.6.5.5, 3.6.5.6, 3.6.5.n1
   H(+) + H2O + GTP ⇌ H(+) + GDP(2-) + phosphate  (intracellular)
   Genes: MetaCyc_GCOY_3290_MONOMER or MetaCyc_GCOY_149_MONOMER or MetaCyc_GCOY_161_MONOMER
   KEGG R00335

72. Xanthosine 5'-phosphate phosphohydrolase (MNXR3872_i), EC 3.1.3.5
   H2O + 5'-xanthylate(2-) ⇌ xanthosine + phosphate  (intracellular)
   Genes: Sputw3181_1260 or Sputw3181_1350 or Sputw3181_1697 or Sputw3181_2137 or MetaCyc_GCOY_1393_MONOMER
   KEGG R02719

73. Xanthosine:orthophosphate ribosyltransferase (MNXR4528_i), EC 2.4.2.-, 2.4.2.1
   9H-xanthine + alpha-D-ribose 1-phosphate(2-) ⇌ xanthosine + phosphate  (intracellular)
   Genes: Sputw3181_1192 or Sputw3181_2368 or MetaCyc_GCOY_2446_MONOMER or MetaCyc_GCOY_1223_MONOMER
   KEGG R02297

74. inosine:phosphate alpha-D-ribosyltransferase (MNXR4526_i), EC 2.4.2.1, 2.4.2.15, 2.4.2.44
   hypoxanthine + alpha-D-ribose 1-phosphate(2-) ⇌ inosine + phosphate  (intracellular)
   Genes: Sputw3181_1192 or Sputw3181_2368 or MetaCyc_GCOY_2446_MONOMER
   KEGG R01863

75. ATP:D-ribose-5-phosphate diphosphotransferase (MNXR55861_i), EC 2.7.6.1
   H(+) + AMP + 5-phosphoribosyl diphosphate ⇌ ATP + D-ribose 5-phosphate  (intracellular)
   Genes: Sputw3181_1681 or Sputw3181_3378 or MetaCyc_GCOY_1743_MONOMER or MetaCyc_GCOY_3482_MONOMER
   KEGG R01049

76. D-Ribose 1,5-phosphomutase (MNXR55844_i), EC 5.4.2.2, 5.4.2.7
   alpha-D-ribose 1-phosphate(2-) ⇌ D-ribose 5-phosphate  (intracellular)
   Genes: Sputw3181_1191 or Sputw3181_2126 or MetaCyc_GCOY_1222_MONOMER
   KEGG R01057

77. ADP-ribose ribophosphohydrolase (MNXR54983_i), EC 3.6.1.-, 3.6.1.13, 3.6.1.21, 3.6.1.53
   H2O + ADP-D-ribose ⇌ 2 H(+) + AMP + D-ribose 5-phosphate  (intracellular)
   Genes: Sputw3181_3406 or Sputw3181_3686 or MetaCyc_GCOY_3797_MONOMER or MetaCyc_GCOY_3511_MONOMER
   KEGG R01054

78. 1-(5-Phosphoribosyl)-5-amino-4-carboxyimidazole:L-aspartate ligase (ADP-forming) (MNXR4425_i), EC 6.3.2.6
   H(+) + (2S)-2-[5-amino-1-(5-O-phosphonato-beta-D-ribosyl)imidazole-4-carboxamido]succinate + ADP + phosphate ⇌ ATP + L-aspartate(1-) + 5-amino-1-(5-phosphonato-D-ribosyl)imidazole-4-carboxylate  (intracellular)
   Genes: Sputw3181_3563 or MetaCyc_GCOY_3667_MONOMER
   KEGG R04591

79. 5-carboxyamino-1-(5-phospho-D-ribosyl)imidazole carboxymutase (MNXR591_i), EC 5.4.99.18
   5-amino-1-(5-phosphonato-D-ribosyl)imidazole-4-carboxylate ⇌ 5-carboxylatoamino-1-(5-O-phosphonato-D-ribosyl)imidazole(3-)  (intracellular)
   Genes: Sputw3181_3124 or MetaCyc_GCOY_3222_MONOMER
   KEGG R07405

80. ATP:ADP phosphatransferase (MNXR883_i), EC 2.4.2.12, 2.7.4.6, 3.6.4.10
   ATP + ADP ⇌ ATP + ADP  (intracellular)
   Genes: Sputw3181_1870 or Sputw3181_2144
   KEGG R00124

81. ATP:AMP phosphotransferase (MNXR479_i), EC 2.7.4.3
   AMP + ATP ⇌ 2 ADP  (intracellular)
   Genes: Sputw3181_1711 or MetaCyc_GCOY_1773_MONOMER
   KEGG R00127

82. ATP:IDP phosphotransferase (MNXR55766_i), EC 2.7.4.6
   H(+) + ATP + IDP ⇌ ITP(3-) + ADP  (intracellular)
   Genes: Sputw3181_1870
   KEGG R00722

83. guanosine 3'-diphosphate 5'-triphosphate 5'-phosphohydrolase (MNXR55609_i), EC 3.6.1.11, 3.6.1.40
   2 H(+) + guanosine 3',5'-bis(diphosphate) + phosphate ⇌ H(+) + guanosine 3'-diphosphate 5'-triphosphate + H2O  (intracellular)
   Genes: Sputw3181_0508 or Sputw3181_2293 or MetaCyc_GCOY_524_MONOMER or MetaCyc_GCOY_2371_MONOMER
   KEGG R03409

84. ATP:GTP 3'-diphosphotransferase (MNXR55610_i), EC 2.7.6.5
   H(+) + AMP + guanosine 3'-diphosphate 5'-triphosphate ⇌ ATP + GTP  (intracellular)
   Genes: Sputw3181_1247 or Sputw3181_3772 or MetaCyc_GCOY_1278_MONOMER or MetaCyc_GCOY_3887_MONOMER
   KEGG R00429

85. P1,P4-bis(5'-adenosyl)-tetraphosphate nucleotidebisphosphohydrolase (MNXR734_i), EC 3.6.1.41
   2 H(+) + 2 ADP ⇌ P(1),P(4)-bis(5'-adenosyl) tetraphosphate(4-) + H2O  (intracellular)
   Genes: Sputw3181_3180 or MetaCyc_GCOY_3284_MONOMER
   KEGG R00125

86. 2',3'-Cyclic GMP 3'-nucleotidohydrolase (MNXR37_i), EC 3.1.4.16
   H2O + 2',3'-cyclic GMP ⇌ H(+) + 3'-GMP  (intracellular)
   Genes: Sputw3181_2411
   KEGG R05135

87. 2',3'-Cyclic AMP 3'-nucleotidohydrolase (MNXR36_i), EC 3.1.4.16
   H2O + 2',3'-cyclic AMP ⇌ H(+) + 3'-AMP  (intracellular)
   Genes: Sputw3181_2411
   KEGG R03537

88. adenosine 3'-phosphate phosphohydrolase (MNXR182_i), EC 3.1.3.1, 3.1.3.2, 3.1.3.25, 3.1.3.31, 3.1.3.5, 3.1.3.6, 3.1.30.1, 3.1.4.16, 3.6.1.1, 3.6.1.11
   adenosine + phosphate ⇌ 3'-AMP + H2O  (intracellular)
   Genes: Sputw3181_2411
   KEGG R01562

89. ATP phosphohydrolase (MNXR892_i), EC 3.6.3.6
   H2O + ATP ⇌ H(+) + ADP + phosphate  (intracellular)
   Genes: Sputw3181_1253 or MetaCyc_GCOY_1091_MONOMER or MetaCyc_GCOY_1186_MONOMER or MetaCyc_GCOY_1234_MONOMER or MetaCyc_GCOY_1604_MONOMER or MetaCyc_GCOY_1968_MONOMER or MetaCyc_GCOY_3242_MONOMER
   KEGG R00086

90. ATP:dIDP phosphotransferase (MNXR55758_i), EC 2.7.4.6
   dIDP + ATP ⇌ dITP + ADP  (intracellular)
   Genes: Sputw3181_1870
   KEGG R03530

91. ATP:adenosine 5'-phosphotransferase (MNXR486_i), EC 2.7.1.20, 2.7.1.74
   H(+) + AMP + ADP ⇌ adenosine + ATP  (intracellular)
   Genes: Sputw3181_1260 or Sputw3181_1350 or Sputw3181_1697 or Sputw3181_2137
   KEGG R00185

92. Adenosine 5'-monophosphate phosphohydrolase (MNXR3880_i), EC 3.1.3.1, 3.1.3.2, 3.1.3.31, 3.1.3.5, 3.1.3.6, 3.6.1.11, 3.6.1.5, 3.6.1.9
   adenosine + phosphate ⇌ AMP + H2O  (intracellular)
   Genes: Sputw3181_1260 or Sputw3181_1350 or Sputw3181_1697 or Sputw3181_2137
   KEGG R00183

93. Adenosine:phosphate alpha-D-ribosyltransferase (MNXR4522_i), EC 2.4.2.1, 2.4.2.28
   adenosine + phosphate ⇌ adenine + alpha-D-ribose 1-phosphate(2-)  (intracellular)
   Genes: Sputw3181_1192 or Sputw3181_2368 or MetaCyc_GCOY_2446_MONOMER
   KEGG R01561

94. Adenosine ribohydrolase (MNXR56080_i), EC 3.2.2.1, 3.2.2.7, 3.2.2.8
   H2O + adenosine ⇌ adenine + beta-D-ribose  (intracellular)
   Genes: Sputw3181_1192 or Sputw3181_2368
   KEGG R01245